L-cysteine biosynthesis III (from L-homocysteine) in an organism or community that the file does not name
Subsystem of filtered-Reactions.tbl (DriesClose/Validation-PaRMMoSaHN), a genome-scale metabolic model of an organism or community that the file does not name. It holds 6 reactions and 3 genes.

1. L-cystathionine cysteine-lyase (deaminating; 2-oxobutanoate-forming) (rxn00742_c0), EC 4.4.1.1, 4.2.1.15
   H2O + Cystathionine → NH3 + 2-Oxobutyrate + L-Cysteine  (cytosol)
   Genes: EABAIN_00305 or EABAIN_04230 or EABAIN_10765

2. L-Cysteine hydrogen-sulfide-lyase (deaminating; pyruvate-forming) (rxn00566_c0), EC 4.4.1.1, 4.2.1.15
   H2O + L-Cysteine → H+ + Pyruvate + NH3 + H2S  (cytosol)
   Genes: EABAIN_00305 or EABAIN_04230 or EABAIN_10765

3. L-Cystine L-Cysteine-lyase (deaminating) (rxn01735_c0), EC 4.4.1.1, 4.2.1.15
   H2O + L-Cystine ⇌ Pyruvate + NH3 + Thiocysteine  (cytosol)
   Genes: EABAIN_00305 or EABAIN_04230 or EABAIN_10765

4. Selenomethionine methanethiol-lyase (deaminating) (rxn03263_c0), EC 4.4.1.1, 4.2.1.15
   H2O + Selenomethionine ⇌ NH3 + 2-Oxobutyrate + Methaneselenol  (cytosol)
   Genes: EABAIN_00305 or EABAIN_04230 or EABAIN_10765

5. Selenocystathionine Lysteine-lyase (deaminating) (rxn03374_c0), EC 4.4.1.1, 4.2.1.15
   H2O + Selenocystathionine ⇌ NH3 + 2-Oxobutyrate + Selenocysteine  (cytosol)
   Genes: EABAIN_00305 or EABAIN_04230 or EABAIN_10765

6. 2-Aminobut-2-enoate aminohydrolase (spontaneous) (rxn14167_c0), EC 4.4.1.1, 4.2.1.15
   H2O + 2-Aminobut-2-enoate → NH3 + 2-Oxobutyrate  (cytosol)
   Genes: EABAIN_00305 or EABAIN_04230 or EABAIN_10765

Genes: EABAIN_00305, EABAIN_04230, EABAIN_10765